One subsystem of Path2Models BMID000000141216, a genome-scale metabolic model of Sulfurimonas denitrificans (strain ATCC 33889 / DSM 1251): 6 reactions and 21 genes.
The model assigns no subsystems; reactions are grouped by the KEGG pathway of their KEGG reaction, so a group may be only a fragment of its pathway. Arrows are two-way because the pipeline did not curate directions.

1. UDP-N-acetylmuramoyl-L-alanine:D-glutamate ligase(ADP-forming), EC 6.3.2.9
   H(+) + ADP + phosphate + UDP-N-acetylmuramoyl-L-alanyl-D-glutamate(4-) <=> UDP-N-acetylmuramoyl-L-alaninate(3-) + ATP + D-glutamate  (intracellular)
   Genes: Suden_1616 or MetaCyc_GH9P_1665_MONOMER

2. glutamate racemase, EC 5.1.1.3
   L-glutamate <=> D-glutamate  (intracellular)
   Genes: Suden_1554 or MetaCyc_GH9P_1603_MONOMER

3. UDP-N-acetylmuramate:L-alanine ligase (ADP-forming), EC 6.3.2.8
   H(+) + UDP-N-acetylmuramoyl-L-alaninate(3-) + ADP + phosphate <=> ATP + L-alanine zwitterion + UDP-N-acetyl-alpha-D-muramate  (intracellular)
   Genes: Suden_0757 or MetaCyc_GH9P_791_MONOMER

4. L-Glutamine amidohydrolase, EC 1.4.1.13, 1.4.7.1, 3.5.1.2, 3.5.1.38, 4.3.3.6, 6.3.5.4, 6.3.5.5
   H2O + L-glutamine zwitterion <=> NH4(+) + L-glutamate  (intracellular)
   Genes: Suden_1889 or MetaCyc_GH9P_1175_MONOMER or MetaCyc_GH9P_85_MONOMER or MetaCyc_GH9P_168_MONOMER or MetaCyc_GH9P_191_MONOMER or MetaCyc_GH9P_205_MONOMER or MetaCyc_GH9P_1219_MONOMER or MetaCyc_GH9P_1220_MONOMER or MetaCyc_GH9P_1516_MONOMER or MetaCyc_GH9P_1879_MONOMER

5. L-Glutamate:NADP+ oxidoreductase (deaminating), EC 1.4.1.13, 1.4.1.2, 1.4.1.3, 1.4.1.4
   H2O + NADP(+) + L-glutamate <=> H(+) + NH4(+) + 2-oxoglutarate + NADPH  (intracellular)
   Genes: Suden_1510 or Suden_1134 or Suden_1175 or Suden_1176 or MetaCyc_GH9P_1219_MONOMER or MetaCyc_GH9P_1220_MONOMER or MetaCyc_GH9P_1559_MONOMER or MetaCyc_GH9P_1879_MONOMER

6. L-glutamate:NAD+ oxidoreductase (deaminating), EC 1.4.1.2, 1.4.1.3, 1.4.1.4
   H2O + NAD(+) + L-glutamate <=> H(+) + NADH(2-) + NH4(+) + 2-oxoglutarate  (intracellular)
   Genes: Suden_1510 or Suden_1134 or Suden_1175 or Suden_1176

Subsystem: D-Glutamine and D-glutamate metabolism